One subsystem of 1196162.3 (emmamglass/PATHGENN), a genome-scale metabolic model of Listeria monocytogenes serotype 4b str. 10-0809: 10 reactions and 39 genes.
The model file names no subsystems; reactions are grouped by the subsystem or pathway that their identifiers have in BiGG, VMH, KEGG or MetaCyc, so a group may be only a fragment of its pathway.
Gene identifiers with a prefix, such as lmoe:BN418_1054, appear to be sequence matches in KEGG and can belong to other species.

1. Protein-N(pai)-phosphohistidine:sugar N(pai)-phosphotransferase, EC 2.7.1.69
   beta-Lactose + Protein N-pros-phosphohistidine <=> Lactose-6-phosphate + Protein histidine  (cytosol)
   Genes: lmoe:BN418_1054 or ssb:SSUBM407_0887 or lje:BUE77_05060 or spat:A0O21_01305 or seri:SERIO_v1c00550 or eat:EAT1b_1051 or eft:M395_00605 or liv:LIV_0816 or ssch:LH95_06740 or schr:DWB92_03165 or lct:BI355_1205 or ssch:LH95_06735 or csb:CLSA_c41100 or sri:SELR_04240 or erm:EYR00_14535 or ssv:SSU98_1049

2. Protein-N(Pai)-Phosphohistidine:D-Galactosamine N(Pai)-Phosphotransferase, EC 2.7.1.69
   D-Chondrosamine + Protein N-pros-phosphohistidine <=> D-Galactosamine 6-phosphate + Protein histidine  (cytosol)
   Genes: ppe:PEPE_0171

3. Protein-N(pai)-phosphohistidine:sugar N(pai)-phosphotransferase, EC 2.7.1.69
   Dulcose + Protein N-pros-phosphohistidine <=> Galactitol 1-phosphate + Protein histidine  (cytosol)
   Genes: lmf:LMOf2365_0532 or lmo:lmo2665 or lmn:LM5578_2298 or lmo:lmo2097 or lmo:lmo2666 or lmf:LMOf2365_0537 or lmf:LMOf2365_2130 or lmf:LMOf2365_2647 or lmf:LMOf2365_0536

4. Sucrose Alpha-Glucohydrolase, EC 3.2.1.10, 3.2.1.20, 3.2.1.26
   H2O + Sucrose <=> D-Fructose + ALPHA-D-GLUCOSE  (cytosol)
   Genes: lmf:LMOf2365_0194 or hba:Hbal_2466 or lmf:LMOf2365_0270 or cay:CEA_G2898 or lmf:LMOf2365_0195 or fln:FLA_4894 or saca:FFV09_16835

5. 4-epimerase, EC 5.1.3.2
   UDP-glucose <=> UDP-galactose  (cytosol)
   Genes: tah:SU86_006860 or nin:NADRNF5_2114 or lmf:LMOf2365_2450

6. CTP:D-Tagatose 6-phosphate 1-phosphotransferase, EC 2.7.1.11
   D-Tagatose 6-phosphate + CTP <=> H+ + CDP + D-Tagatose 1,6-biphosphate  (cytosol)
   Genes: lmo:lmo1571

7. D-Tagatose 1,6-Bisphosphate D-Glyceraldehyde-3-Phosphate-Lyase (Glycerone-Phosphate-Forming), EC 4.1.2.40
   D-Tagatose 1,6-biphosphate <=> Glycerone-phosphate + Glyceraldehyde3-phosphate  (cytosol)
   Genes: leo:AMK43_01060 or lmf:LMOf2365_0568

8. ITP:D-Tagatose 6-phosphate 1-phosphotransferase, EC 2.7.1.11
   ITP + D-Tagatose 6-phosphate <=> H+ + IDP + D-Tagatose 1,6-biphosphate  (cytosol)
   Genes: lmo:lmo1571

9. UTP:D-Tagatose 6-phosphate 1-phosphotransferase, EC 2.7.1.11
   UTP + D-Tagatose 6-phosphate <=> UDP + H+ + D-Tagatose 1,6-biphosphate  (cytosol)
   Genes: lmo:lmo1571

10. ATP:D-tagatose-6-phosphate 1-phosphotransferase, EC 2.7.1.11, 2.7.1.144, 2.7.1.56
   ATP + D-Tagatose 6-phosphate <=> ADP + H+ + D-Tagatose 1,6-biphosphate  (cytosol)
   Genes: lmo:lmo1571

Subsystem: Galactose metabolism